A KEGG organism pathway
Organism: Rossellomorea sp. y25 (Prokaryotes > Bacteria > Bacilli > Rossellomorea) (part 7 of 8)
Derived from the reference map by orthology, which does not show that the pathway is active here.

[Further reactions]
- Uroporphyrinogen I <=> Coproporphyrinogen I. Uroporphyrinogen I <=> Coproporphyrinogen I + 4 CO2 (R04972, EC 4.1.1.37). Catalysed by uroporphyrinogen decarboxylase: hemE.
- Heme <=> Heme O. Heme + H2O + trans,trans-Farnesyl diphosphate <=> Heme O + Diphosphate (R07411, EC 2.5.1.141). Catalysed by heme o synthase: cyoE (V2W31_09230).
- Heme O <=> Heme A. Heme O + H2O + 2 Acceptor <=> Heme A + 2 Reduced acceptor (R07412, EC 1.17.99.9). Catalysed by heme a synthase: V2W31_09225.
- L-Proline <=> Hydroxyproline. L-Proline + 2-Oxoglutarate + Oxygen <=> Hydroxyproline + Succinate + CO2 (R01252, EC 1.14.11.2). Catalysed by prolyl 4-hydroxylase: V2W31_05585.
- Hydroxyproline <=> L-1-Pyrroline-3-hydroxy-5-carboxylate. Hydroxyproline + NAD+ <=> L-1-Pyrroline-3-hydroxy-5-carboxylate + NADH + H+ (R03291, EC 1.5.1.2). Catalysed by pyrroline-5-carboxylate reductase: proC.
- Hydroxyproline <=> L-1-Pyrroline-3-hydroxy-5-carboxylate. Hydroxyproline + NADP+ <=> L-1-Pyrroline-3-hydroxy-5-carboxylate + NADPH + H+ (R03293, EC 1.5.1.2). Catalysed by pyrroline-5-carboxylate reductase: proC.
- alpha-D-Ribose 1-phosphate <=> D-Ribose 5-phosphate (R01057, EC 5.4.2.2, 5.4.2.7). Catalysed by phosphoglucomutase: V2W31_07130; phosphopentomutase: deoB (V2W31_14500).
- UMP <=> UTP. UTP + H2O <=> UMP + Diphosphate (R00662, EC 3.6.1.-). Catalysed by nucleoside triphosphate pyrophosphatase: V2W31_16430.
- UMP <=> Uridine. UMP + H2O <=> Uridine + Orthophosphate (R00963, EC 3.1.3.5). Catalysed by 2',3'-cyclic-nucleotide 2'-phosphodiesterase / 3'-nucleotidase / 5'-nucleotidase: V2W31_05805, V2W31_20725.
- UMP <=> Uracil. UMP + Diphosphate <=> Uracil + 5-Phospho-alpha-D-ribose 1-diphosphate (R00966, EC 2.4.2.9). Catalysed by uracil phosphoribosyltransferase: upp (V2W31_22080); pyrimidine operon attenuation protein / uracil phosphoribosyltransferase: pyrR (V2W31_09575).
- UMP <=> Uridine. UTP + Uridine <=> UDP + UMP (R00967). Catalysed by uridine kinase: V2W31_03525, V2W31_05030, V2W31_05455, udk.
- UMP <=> Uridine. GTP + Uridine <=> GDP + UMP (R00968, EC 2.7.1.48). Catalysed by uridine kinase: V2W31_03525, V2W31_05030, V2W31_05455, udk.
- UMP <=> Uridine. ITP + Uridine <=> IDP + UMP (R00970). Catalysed by uridine kinase: V2W31_03525, V2W31_05030, V2W31_05455, udk.
- UMP <=> Uridine. dGTP + Uridine <=> dGDP + UMP (R01880). Catalysed by uridine kinase: V2W31_03525, V2W31_05030, V2W31_05455, udk.
- UMP <=> Uridine. dTTP + Uridine <=> dTDP + UMP (R02097). Catalysed by uridine kinase: V2W31_03525, V2W31_05030, V2W31_05455, udk.
- UMP <=> Uridine. dCTP + Uridine <=> dCDP + UMP (R02327). Catalysed by uridine kinase: V2W31_03525, V2W31_05030, V2W31_05455, udk.
- UMP <=> Uridine. dUTP + Uridine <=> dUDP + UMP (R02332). Catalysed by uridine kinase: V2W31_03525, V2W31_05030, V2W31_05455, udk.
- Thiamin diphosphate <=> Thiamin monophosphate. Thiamin diphosphate + H2O <=> Thiamin monophosphate + Orthophosphate (R00615, EC 3.6.1.-). Catalysed by ribosome biogenesis GTPase / thiamine phosphate phosphatase: rsgA.
- Thiamin diphosphate <=> Thiamin triphosphate. Thiamin diphosphate + ADP <=> Thiamin triphosphate + AMP (R11319, EC 2.7.4.3). Catalysed by adenylate kinase: V2W31_00840.
- Inositol 1-phosphate <=> myo-Inositol. Inositol 1-phosphate + H2O <=> myo-Inositol + Orthophosphate (R01185, EC 3.1.3.25). Catalysed by myo-inositol-1(or 4)-monophosphatase: V2W31_09155.
- Links Menaquinol and Menaquinone. 2 Menaquinol + Oxygen + n H+ <=> 2 Menaquinone + 2 H2O + n H+ (R09492, EC 7.1.1.5). Catalysed by cytochrome aa3-600 menaquinol oxidase subunit II: qoxA (V2W31_19820); cytochrome aa3-600 menaquinol oxidase subunit I: qoxB (V2W31_19815); cytochrome aa3-600 menaquinol oxidase subunit III: qoxC (V2W31_19810); cytochrome aa3-600 menaquinol oxidase subunit IV: qoxD (V2W31_19805).
- Menaquinone <=> Menaquinol. Menaquinone + H+ + NADH <=> Menaquinol + NAD+ (R02964, EC 1.6.5.2). Catalysed by NAD(P)H dehydrogenase (quinone): wrbA (V2W31_07095).
- 2-Polyprenyl-6-methoxy-1,4-benzoquinone <=> 2-Polyprenyl-3-methyl-6-methoxy-1,4-benzoquinone. 2-Polyprenyl-6-methoxy-1,4-benzoquinone + S-Adenosyl-L-methionine <=> 2-Polyprenyl-3-methyl-6-methoxy-1,4-benzoquinone + S-Adenosyl-L-homocysteine (R08774). Catalysed by demethylmenaquinone methyltransferase / 2-methoxy-6-polyprenyl-1,4-benzoquinol methylase: V2W31_14135.
- Links Ubiquinol and Ubiquinone. 2 Ubiquinol + Oxygen + 4 H+ <=> 2 Ubiquinone + 2 H2O + 4 H+ (R11325, EC 7.1.1.7). Catalysed by cytochrome bd ubiquinol oxidase subunit I: V2W31_09045, V2W31_18515; cytochrome bd ubiquinol oxidase subunit II: V2W31_09050, V2W31_18520.
- L-Homocysteine <=> Hydrogen sulfide. L-Homocysteine + H2O <=> Hydrogen sulfide + Ammonia + 2-Oxobutanoate (R01283, EC 4.4.1.2). Catalysed by cystathionine gamma-lyase / homocysteine desulfhydrase: V2W31_15735.
- L-Homocysteine <=> L-Methionine. S-Methyl-L-methionine + L-Homocysteine <=> 2 L-Methionine (R11063, EC 2.1.1.10). Catalysed by homocysteine S-methyltransferase: mmuM (V2W31_05680).
- meso-2,6-Diaminoheptanedioate <=> UDP-N-acetylmuramoyl-L-alanyl-gamma-D-glutamyl-meso-2,6-diaminopimelate. ATP + UDP-N-acetylmuramoyl-L-alanyl-D-glutamate + meso-2,6-Diaminoheptanedioate <=> ADP + Orthophosphate + UDP-N-acetylmuramoyl-L-alanyl-gamma-D-glutamyl-meso-2,6-diaminopimelate (R02788, EC 6.3.2.13). Catalysed by UDP-N-acetylmuramoyl-L-alanyl-D-glutamate--2,6-diaminopimelate ligase: V2W31_09450.
- UDP-N-acetylmuramoyl-L-alanyl-gamma-D-glutamyl-meso-2,6-diaminopimelate <=> UDP-N-acetylmuramoyl-L-alanyl-D-glutamyl-6-carboxy-L-lysyl-D-alanyl-D-alanine. ATP + UDP-N-acetylmuramoyl-L-alanyl-gamma-D-glutamyl-meso-2,6-diaminopimelate + D-Alanyl-D-alanine <=> ADP + Orthophosphate + UDP-N-acetylmuramoyl-L-alanyl-D-glutamyl-6-carboxy-L-lysyl-D-alanyl-D-alanine (R04617, EC 6.3.2.10). Catalysed by UDP-N-acetylmuramoyl-tripeptide--D-alanyl-D-alanine ligase: murF (V2W31_01280).
- UDP-N-acetylmuramoyl-L-alanyl-D-glutamyl-6-carboxy-L-lysyl-D-alanyl-D-alanine <=> Undecaprenyl-diphospho-N-acetylmuramoyl-L-alanyl-D-glutamyl-meso-2,6-diaminopimeloyl-D-alanyl-D-alanine. UDP-N-acetylmuramoyl-L-alanyl-D-glutamyl-6-carboxy-L-lysyl-D-alanyl-D-alanine + di-trans,poly-cis-Undecaprenyl phosphate <=> UMP + Undecaprenyl-diphospho-N-acetylmuramoyl-L-alanyl-D-glutamyl-meso-2,6-diaminopimeloyl-D-alanyl-D-alanine (R05630, EC 2.7.8.13). Catalysed by phospho-N-acetylmuramoyl-pentapeptide-transferase: mraY (V2W31_09460).
- Undecaprenyl-diphospho-N-acetylmuramoyl-L-alanyl-D-glutamyl-meso-2,6-diaminopimeloyl-D-alanyl-D-alanine <=> Undecaprenyl-diphospho-N-acetylmuramoyl-(N-acetylglucosamine)-L-alanyl-D-glutamyl-meso-2,6-diaminopimeloyl-D-alanyl-D-alanine. Undecaprenyl-diphospho-N-acetylmuramoyl-L-alanyl-D-glutamyl-meso-2,6-diaminopimeloyl-D-alanyl-D-alanine + UDP-N-acetyl-alpha-D-glucosamine <=> Undecaprenyl-diphospho-N-acetylmuramoyl-(N-acetylglucosamine)-L-alanyl-D-glutamyl-meso-2,6-diaminopimeloyl-D-alanyl-D-alanine + UDP (R05032, EC 2.4.1.227). Catalysed by UDP-N-acetylglucosamine--N-acetylmuramyl-(pentapeptide) pyrophosphoryl-undecaprenol N-acetylglucosamine transferase: V2W31_13375.
- Sucrose <=> D-Glucose + D-Fructose. Sucrose + H2O <=> D-Fructose + D-Glucose (R00801, EC 3.2.1.10, 3.2.1.20, 3.2.1.26). Catalysed by oligo-1,6-glucosidase: V2W31_07120; alpha-glucosidase: V2W31_15555; beta-fructofuranosidase: V2W31_18780.
- D-Glucose <=> Sucrose. D-Glucose + Levan <=> Sucrose + Levan (R05140, EC 2.4.1.10). Catalysed by levansucrase: V2W31_03375.
- alpha,alpha'-Trehalose 6-phosphate <=> D-Glucose. H2O + alpha,alpha'-Trehalose 6-phosphate <=> D-Glucose + D-Glucose 6-phosphate (R00837, EC 3.2.1.93). Catalysed by trehalose-6-phosphate hydrolase: treC (V2W31_20550).
- Cellobiose <=> D-Glucose. Cellobiose + H2O <=> 2 D-Glucose (R00306, EC 3.2.1.21). Catalysed by beta-glucosidase: bglX; beta-glucosidase: V2W31_02640.
- Cellodextrin <=> Cellobiose. Cellodextrin + (n-2) H2O <=> (n-2) D-Glucose + Cellobiose (R02887, EC 3.2.1.21). Catalysed by beta-glucosidase: bglX; beta-glucosidase: V2W31_02640.
- beta-D-Glucoside <=> D-Glucose. beta-D-Glucoside + H2O <=> D-Glucose + ROH (R03527, EC 3.2.1.21). Catalysed by beta-glucosidase: bglX; beta-glucosidase: V2W31_02640.
- D-Glucuronolactone <=> D-Glucarate. D-Glucuronolactone + NAD+ + 2 H2O <=> D-Glucarate + NADH + H+ (R02957, EC 1.2.1.3). Catalysed by aldehyde dehydrogenase (NAD+): V2W31_02310, V2W31_18865.
- 2,5-Dioxopentanoate <=> 2-Oxoglutarate. 2,5-Dioxopentanoate + NAD+ + H2O <=> 2-Oxoglutarate + NADH + H+ (R11768, EC 1.2.1.-). Catalysed by alpha-ketoglutaric semialdehyde dehydrogenase: V2W31_21230.
- 5-Dehydro-4-deoxy-D-glucarate <=> 2-Hydroxy-3-oxopropanoate. 5-Dehydro-4-deoxy-D-glucarate <=> Pyruvate + 2-Hydroxy-3-oxopropanoate (R02754, EC 4.1.2.20). Catalysed by 2-dehydro-3-deoxyglucarate aldolase: V2W31_04325.
- L-Gulonate <=> D-Fructuronate. L-Gulonate + NAD+ <=> D-Fructuronate + NADH + H+ (R10848, EC 1.1.1.380). Catalysed by L-gulonate 5-dehydrogenase: V2W31_21320.
- O-Succinyl-L-homoserine <=> 2-Oxobutanoate. O-Succinyl-L-homoserine + H2O <=> 2-Oxobutanoate + Succinate + Ammonia (R00999, EC 2.5.1.48). Catalysed by cystathionine gamma-synthase: V2W31_10675.
- O-Succinyl-L-homoserine <=> L-Homocysteine. O-Succinyl-L-homoserine + Hydrogen sulfide <=> L-Homocysteine + Succinate (R01288, EC 2.5.1.48). Catalysed by cystathionine gamma-synthase: V2W31_10675.
- Indole-3-acetaldehyde <=> Indole-3-acetate. Indole-3-acetaldehyde + NAD+ + H2O <=> Indole-3-acetate + NADH + H+ (R02678, EC 1.2.1.3). Catalysed by aldehyde dehydrogenase (NAD+): V2W31_02310, V2W31_18865.
- L-Tryptophan <=> Indolepyruvate. L-Tryptophan + H2O + Oxygen <=> Indolepyruvate + Ammonia + Hydrogen peroxide (R00677, EC 1.4.3.2). Catalysed by L-amino-acid oxidase: V2W31_11195.
- L-Formylkynurenine <=> Formylanthranilate. L-Formylkynurenine + H2O <=> Formylanthranilate + L-Alanine (R03936, EC 3.7.1.3). Catalysed by kynureninase: kynU.
- Formylanthranilate <=> Anthranilate. Formylanthranilate + H2O <=> Formate + Anthranilate (R00988, EC 3.5.1.9). Catalysed by arylformamidase: kynB, V2W31_14675.
- Anthranilate <=> L-Kynurenine. L-Kynurenine + H2O <=> Anthranilate + L-Alanine (R00987, EC 3.7.1.3). Catalysed by kynureninase: kynU.
- Anthranilate <=> 3-Hydroxyanthranilate. Anthranilate + FADH2 + Oxygen <=> 3-Hydroxyanthranilate + FAD + H2O (R09517, EC 1.14.14.8). Catalysed by anthranilate 3-monooxygenase (FAD) / 4-hydroxyphenylacetate 3-monooxygenase: V2W31_07705.
- 3-Hydroxyanthranilate <=> Cinnavalininate. 2 3-Hydroxyanthranilate + 4 Oxygen <=> Cinnavalininate + 2 Superoxide + 2 Hydrogen peroxide + 2 H+ (R02670, EC 1.11.1.21, 1.11.1.6). Catalysed by catalase: V2W31_06530, V2W31_18885; catalase-peroxidase: katG.
- Nicotinate D-ribonucleotide <=> Nicotinate. Nicotinate D-ribonucleotide + Diphosphate + ADP + Orthophosphate <=> Nicotinate + 5-Phospho-alpha-D-ribose 1-diphosphate + ATP + H2O + H+ (R01724, EC 6.3.4.21). Catalysed by nicotinate phosphoribosyltransferase: V2W31_01645, V2W31_18140.
- Nicotinate D-ribonucleotide <=> Nicotinate D-ribonucleoside. Nicotinate D-ribonucleotide + H2O <=> Nicotinate D-ribonucleoside + Orthophosphate (R03346, EC 3.1.3.5). Catalysed by 2',3'-cyclic-nucleotide 2'-phosphodiesterase / 3'-nucleotidase / 5'-nucleotidase: V2W31_05805, V2W31_20725.
- Nicotinate D-ribonucleoside <=> Nicotinate. Nicotinate D-ribonucleoside + Orthophosphate <=> Nicotinate + alpha-D-Ribose 1-phosphate + H+ (R02295, EC 2.4.2.1). Catalysed by purine-nucleoside phosphorylase: V2W31_14495; purine-nucleoside phosphorylase: deoD.
- NAD+ <=> NADP+. ATP + NAD+ <=> ADP + NADP+ (R00104, EC 2.7.1.23). Catalysed by NAD+ kinase: V2W31_08335, V2W31_17965.
- dGDP <=> dGTP. dGTP + Pyruvate <=> dGDP + Phosphoenolpyruvate (R01858, EC 2.7.1.40). Catalysed by pyruvate kinase: pyk.
- dGDP <=> dGMP. ATP + dGMP <=> ADP + dGDP (R02090, EC 2.7.4.8). Catalysed by guanylate kinase: gmk.
- dCDP <=> dCMP. ATP + dCMP <=> ADP + dCDP (R01665, EC 2.7.4.25). Catalysed by CMP/dCMP kinase: cmk.
- 4-Methyl-2-oxopentanoate <=> L-Leucine. L-Leucine + H2O + NAD+ <=> 4-Methyl-2-oxopentanoate + Ammonia + NADH + H+ (R01088, EC 1.4.1.9). Catalysed by leucine dehydrogenase: bcd.
- Links Enzyme N6-(lipoyl)lysine + 4-Methyl-2-oxopentanoate and [Dihydrolipoyllysine-residue (2-methylpropanoyl)transferase] S-(3-methylbutanoyl)dihydrolipoyllysine. 4-Methyl-2-oxopentanoate + Enzyme N6-(lipoyl)lysine <=> [Dihydrolipoyllysine-residue (2-methylpropanoyl)transferase] S-(3-methylbutanoyl)dihydrolipoyllysine + CO2 (R01702, EC 1.2.4.4). Catalysed by 2-oxoisovalerate dehydrogenase E1 component subunit alpha: V2W31_14790; 2-oxoisovalerate dehydrogenase E1 component subunit beta: V2W31_02370, V2W31_14785.
- L-Alanine <=> Pyruvate. L-Alanine + NAD+ + H2O <=> Pyruvate + Ammonia + NADH + H+ (R00396, EC 1.4.1.1). Catalysed by alanine dehydrogenase: ald (V2W31_17525).
- L-Alanine <=> D-Alanine (R00401, EC 5.1.1.1). Catalysed by alanine racemase: alr (V2W31_01330).
- 2,3-Dihydroxytoluene <=> 2-Hydroxy-6-keto-2,4-heptadienoate. 2,3-Dihydroxytoluene + Oxygen <=> 2-Hydroxy-6-keto-2,4-heptadienoate (R04089, EC 1.13.11.2). Catalysed by catechol 2,3-dioxygenase: V2W31_19595.
- N(omega)-Hydroxyarginine <=> Nitric oxide. 2 N(omega)-Hydroxyarginine + Reduced flavodoxin + 2 Oxygen <=> 2 L-Citrulline + 2 Nitric oxide + Oxidized flavodoxin + 2 H2O (R11713, EC 1.14.14.47). Catalysed by nitric-oxide synthase, bacterial: V2W31_02860.
- 4-Guanidinobutanoate <=> 4-Aminobutanoate. 4-Guanidinobutanoate + H2O <=> 4-Aminobutanoate + Urea (R01990, EC 3.5.3.7). Catalysed by guanidinobutyrase: V2W31_21350.
- L-Arginine <=> D-Arginine (R00567, EC 5.1.1.10). Catalysed by amino-acid racemase: V2W31_17415.
- D-Arginine <=> 5-Guanidino-2-oxopentanoate. D-Arginine + 2-Oxo acid <=> 5-Guanidino-2-oxopentanoate + D-Amino acid (R02924, EC 2.6.1.21). Catalysed by D-alanine transaminase: dat.
- L-Arginine <=> N(omega)-Hydroxyarginine. 2 L-Arginine + 2 Reduced flavodoxin + 2 Oxygen <=> 2 N(omega)-Hydroxyarginine + 2 Oxidized flavodoxin + 2 H2O (R11712, EC 1.14.14.47). Catalysed by nitric-oxide synthase, bacterial: V2W31_02860.
- L-Citrulline <=> L-Arginine. 2 L-Arginine + 3 Reduced flavodoxin + 4 Oxygen <=> 2 L-Citrulline + 2 Nitric oxide + 3 Oxidized flavodoxin + 4 H2O (R11711, EC 1.14.14.47). Catalysed by nitric-oxide synthase, bacterial: V2W31_02860.
- Indole <=> L-Tryptophan. L-Serine + Indole <=> L-Tryptophan + H2O (R00674, EC 4.2.1.20). Catalysed by tryptophan synthase alpha chain: trpA; tryptophan synthase beta chain: trpB.
- Pyridoxamine phosphate <=> Pyridoxamine. ATP + Pyridoxamine <=> ADP + Pyridoxamine phosphate (R02493, EC 2.7.1.35). Catalysed by pyridoxine kinase: pdxK.
- D-Glucono-1,5-lactone <=> beta-D-Glucose. beta-D-Glucose + NAD+ <=> D-Glucono-1,5-lactone + NADH + H+ (R01520, EC 1.1.1.47). Catalysed by glucose 1-dehydrogenase: V2W31_14615.
- D-Glucono-1,5-lactone <=> beta-D-Glucose. beta-D-Glucose + NADP+ <=> D-Glucono-1,5-lactone + NADPH + H+ (R01521, EC 1.1.1.47). Catalysed by glucose 1-dehydrogenase: V2W31_14615.
- D-Gluconic acid <=> 6-Phospho-D-gluconate. ATP + D-Gluconic acid <=> ADP + 6-Phospho-D-gluconate (R01737, EC 2.7.1.12). Catalysed by gluconokinase: gntK (V2W31_02560).
- O-Phospho-L-serine <=> L-Cysteine. O-Phospho-L-serine + Hydrogen sulfide <=> L-Cysteine + Orthophosphate (R07274, EC 2.5.1.47). Catalysed by cysteine synthase: cysK.
- Thiamine <=> 5-(2-Hydroxyethyl)-4-methylthiazole + 4-Amino-5-hydroxymethyl-2-methylpyrimidine. Thiamine + H2O <=> 4-Amino-5-hydroxymethyl-2-methylpyrimidine + 5-(2-Hydroxyethyl)-4-methylthiazole + H+ (R02133, EC 3.5.99.2). Catalysed by thiaminase (transcriptional activator TenA): tenA (V2W31_12375).
- 4-Amino-5-aminomethyl-2-methylpyrimidine <=> 4-Amino-5-hydroxymethyl-2-methylpyrimidine. 4-Amino-5-aminomethyl-2-methylpyrimidine + H2O <=> 4-Amino-5-hydroxymethyl-2-methylpyrimidine + Ammonia (R09993, EC 3.5.99.2). Catalysed by thiaminase (transcriptional activator TenA): tenA.
- Thymine <=> Thymidine. Thymidine + Orthophosphate <=> Thymine + 2-Deoxy-D-ribose 1-phosphate (R01570, EC 2.4.2.2). Catalysed by pyrimidine-nucleoside phosphorylase: V2W31_14490.
- Thymidine <=> dTMP. ATP + Thymidine <=> ADP + dTMP (R01567, EC 2.7.1.21). Catalysed by thymidine kinase: V2W31_22150.
- dTTP <=> dTMP. dTTP + H2O <=> dTMP + Diphosphate (R11323, EC 3.6.1.-). Catalysed by nucleoside triphosphate pyrophosphatase: V2W31_16430.
- Thymidine <=> dTMP. dTMP + H2O <=> Thymidine + Orthophosphate (R01569, EC 3.1.3.5). Catalysed by 2',3'-cyclic-nucleotide 2'-phosphodiesterase / 3'-nucleotidase / 5'-nucleotidase: V2W31_05805, V2W31_20725.
- 7,8-Diaminononanoate <=> 8-Amino-7-(carboxyamino)nonanoate. 7,8-Diaminononanoate + CO2 <=> 8-Amino-7-(carboxyamino)nonanoate (R12933, EC 6.3.3.3). Catalysed by dethiobiotin synthetase: bioD.
- 3-Hydroxypimeloyl-CoA <=> 3-Oxopimeloyl-CoA. 3-Hydroxypimeloyl-CoA + NAD+ <=> 3-Oxopimeloyl-CoA + NADH + H+ (R05305, EC 1.1.1.35). Catalysed by 3-hydroxyacyl-CoA dehydrogenase: V2W31_19340.
- 3-Oxopimeloyl-CoA <=> Glutaryl-CoA. 3-Oxopimeloyl-CoA + CoA <=> Glutaryl-CoA + Acetyl-CoA (R05586, EC 2.3.1.16). Catalysed by acetyl-CoA acyltransferase: V2W31_08500, V2W31_19335.
- Biotin <=> Biotinyl-5'-AMP. ATP + Biotin <=> Diphosphate + Biotinyl-5'-AMP (R01074, EC 6.3.4.15). Catalysed by BirA family transcriptional regulator, biotin operon repressor / biotin---[acetyl-CoA-carboxylase] ligase: V2W31_14000.
- Biotinyl-5'-AMP <=> Holo-[carboxylase]. Biotinyl-5'-AMP + Apo-[carboxylase] <=> AMP + Holo-[carboxylase] (R05145, EC 6.3.4.15). Catalysed by BirA family transcriptional regulator, biotin operon repressor / biotin---[acetyl-CoA-carboxylase] ligase: V2W31_14000.
- HCO3- <=> CO2. HCO3- + H+ <=> CO2 + H2O (R10092, EC 4.2.1.1). Catalysed by carbonic anhydrase: V2W31_02805; carbonic anhydrase: V2W31_18380.
- Starch <=> Dextrin. Starch <=> Dextrin + Maltose (R02112, EC 3.2.1.133). Catalysed by cyclomaltodextrinase / maltogenic alpha-amylase / neopullulanase: V2W31_08065, V2W31_17840.
- Cyclomaltodextrin <=> Maltodextrin. Cyclomaltodextrin + H2O <=> Maltodextrin (R03122, EC 3.2.1.54). Catalysed by cyclomaltodextrinase / maltogenic alpha-amylase / neopullulanase: V2W31_08065, V2W31_17840.
- Maltodextrin <=> Maltose. Maltodextrin + H2O <=> Maltose (R11262, EC 3.2.1.133). Catalysed by cyclomaltodextrinase / maltogenic alpha-amylase / neopullulanase: V2W31_08065, V2W31_17840.
- Maltose <=> D-Glucose. Maltose + H2O <=> 2 D-Glucose (R00028, EC 3.2.1.20). Catalysed by alpha-glucosidase: V2W31_15555.
- Tetrahydrobiopterin <=> 4a-Hydroxytetrahydrobiopterin. L-Phenylalanine + Tetrahydrobiopterin + Oxygen <=> L-Tyrosine + 4a-Hydroxytetrahydrobiopterin (R07211, EC 1.14.16.1). Catalysed by phenylalanine-4-hydroxylase: V2W31_10825.
- 4a-Hydroxytetrahydrobiopterin <=> Dihydrobiopterin. 4a-Hydroxytetrahydrobiopterin <=> Dihydrobiopterin + H2O (R04734, EC 4.2.1.96). Catalysed by 4a-hydroxytetrahydrobiopterin dehydratase: V2W31_10820.
- Tetrahydrobiopterin <=> 7,8-Dihydrobiopterin. Tetrahydrobiopterin + NADP+ <=> 7,8-Dihydrobiopterin + NADPH + H+ (R11765, EC 1.5.1.3). Catalysed by dihydrofolate reductase: V2W31_13650.
- Naringenin <=> Naringenin 7-O-beta-D-glucoside. Naringenin 7-O-beta-D-glucoside + H2O <=> Naringenin + beta-D-Glucose (R13081, EC 3.2.1.21). Catalysed by beta-glucosidase: bglX; beta-glucosidase: V2W31_02640.
- (S)-4-Hydroxymandelonitrile <=> Dhurrin. Dhurrin + H2O <=> (S)-4-Hydroxymandelonitrile + beta-D-Glucose (R10035, EC 3.2.1.21). Catalysed by beta-glucosidase: bglX; beta-glucosidase: V2W31_02640.
- N-Acylsphingosine <=> Glucosylceramide. Glucosylceramide + H2O <=> D-Glucose + N-Acylsphingosine (R01498, EC 3.2.1.45). Catalysed by glucosylceramidase: V2W31_02645.
- Reduced FMN <=> FMN. Reduced FMN + NADP+ <=> FMN + NADPH + H+ (R05706, EC 1.5.1.38). Catalysed by FMN reductase (NADPH): nfsA (V2W31_06915).
- S-(Hydroxymethyl)glutathione <=> S-Formylglutathione. S-(Hydroxymethyl)glutathione + NAD+ <=> S-Formylglutathione + NADH + H+ (R06983, EC 1.1.1.284). Catalysed by S-(hydroxymethyl)glutathione dehydrogenase / alcohol dehydrogenase: V2W31_04675.
- 5-Oxoproline <=> L-Glutamate. ATP + 5-Oxoproline + 2 H2O <=> ADP + Orthophosphate + L-Glutamate (R00251, EC 3.5.2.9). Catalysed by 5-oxoprolinase (ATP-hydrolysing) subunit A: V2W31_12970.
- Propanoate <=> Propanoyl-CoA. ATP + Propanoate + CoA <=> AMP + Diphosphate + Propanoyl-CoA (R00925, EC 6.2.1.1). Catalysed by acetyl-CoA synthetase: V2W31_17980, acsA.
- Propanoate <=> Propanoyl phosphate. ATP + Propanoate <=> ADP + Propanoyl phosphate (R01353, EC 2.7.2.1). Catalysed by acetate kinase: V2W31_17930.
- D-Galactosamine 6-phosphate <=> D-Tagatose 6-phosphate. D-Galactosamine 6-phosphate + H2O <=> D-Tagatose 6-phosphate + Ammonia (R08365, EC 3.5.99.-). Catalysed by D-galactosamine 6-phosphate deaminase/isomerase: V2W31_21405.
- D-Tagatose 6-phosphate <=> D-Tagatose 1,6-bisphosphate. D-Tagatose 6-phosphate + ATP <=> D-Tagatose 1,6-bisphosphate + ADP (R03236, EC 2.7.1.11, 2.7.1.144). Catalysed by 6-phosphofructokinase 1: pfkA; tagatose 6-phosphate kinase: pfkB (V2W31_21395).
- D-Tagatose 1,6-bisphosphate <=> D-Glyceraldehyde 3-phosphate. D-Tagatose 1,6-bisphosphate <=> Glycerone phosphate + D-Glyceraldehyde 3-phosphate (R01069, EC 4.1.2.40). Catalysed by tagatose 1,6-diphosphate aldolase GatY/KbaY: gatY (V2W31_21400).
- D-Tagatose 6-phosphate <=> D-Tagatose 1,6-bisphosphate. CTP + D-Tagatose 6-phosphate <=> CDP + D-Tagatose 1,6-bisphosphate (R03237, EC 2.7.1.11). Catalysed by 6-phosphofructokinase 1: pfkA.
- D-Tagatose 6-phosphate <=> D-Tagatose 1,6-bisphosphate. UTP + D-Tagatose 6-phosphate <=> UDP + D-Tagatose 1,6-bisphosphate (R03238, EC 2.7.1.11). Catalysed by 6-phosphofructokinase 1: pfkA.
- D-Tagatose 6-phosphate <=> D-Tagatose 1,6-bisphosphate. ITP + D-Tagatose 6-phosphate <=> IDP + D-Tagatose 1,6-bisphosphate (R03239, EC 2.7.1.11). Catalysed by 6-phosphofructokinase 1: pfkA.
- myo-Inositol 4-phosphate <=> myo-Inositol. myo-Inositol 4-phosphate + H2O <=> myo-Inositol + Orthophosphate (R01186, EC 3.1.3.25). Catalysed by myo-inositol-1(or 4)-monophosphatase: V2W31_09155.
- 4-Aminobutyraldehyde <=> 4-Aminobutanoate. 4-Aminobutyraldehyde + NADP+ + H2O <=> 4-Aminobutanoate + NADPH + H+ (R01986, EC 1.2.1.3). Catalysed by aldehyde dehydrogenase (NAD+): V2W31_02310, V2W31_18865.
- 4-Aminobutyraldehyde <=> 4-Aminobutanoate. 4-Aminobutyraldehyde + NAD+ + H2O <=> 4-Aminobutanoate + NADH + H+ (R02549, EC 1.2.1.3). Catalysed by aldehyde dehydrogenase (NAD+): V2W31_02310, V2W31_18865.
- Putrescine <=> N-Acetylputrescine. Acetyl-CoA + Putrescine <=> CoA + N-Acetylputrescine (R01154, EC 2.3.1.57). Catalysed by diamine N-acetyltransferase: V2W31_11420, V2W31_17085.
- 5-Hydroxy-N-formylkynurenine <=> 5-Hydroxykynurenine. 5-Hydroxy-N-formylkynurenine + H2O <=> 5-Hydroxykynurenine + Formate (R04911, EC 3.5.1.9). Catalysed by arylformamidase: kynB, V2W31_14675.
- 3,4-Dihydroxymandelaldehyde <=> 3,4-Dihydroxyphenylethyleneglycol. 3,4-Dihydroxyphenylethyleneglycol + NAD+ <=> 3,4-Dihydroxymandelaldehyde + NADH + H+ (R04880, EC 1.1.1.1). Catalysed by S-(hydroxymethyl)glutathione dehydrogenase / alcohol dehydrogenase: V2W31_04675.
- L-Glutamate 5-semialdehyde <=> L-Glutamate. L-Glutamate 5-semialdehyde + NAD+ + H2O <=> L-Glutamate + NADH + H+ (R00245, EC 1.2.1.88). Catalysed by 1-pyrroline-5-carboxylate dehydrogenase: pruA.
- 3'-Phosphoadenylyl sulfate <=> Adenylyl sulfate. 3'-Phosphoadenylyl sulfate + H2O <=> Adenylyl sulfate + Orthophosphate (R00508, EC 3.1.3.7). Catalysed by bifunctional oligoribonuclease and PAP phosphatase NrnA: V2W31_17485.
- Raffinose <=> Melibiose. Raffinose + H2O <=> Melibiose + D-Fructose (R02410, EC 3.2.1.26). Catalysed by beta-fructofuranosidase: V2W31_18780.
- Stachyose <=> D-Gal alpha 1->6D-Gal alpha 1->6D-Glucose. Stachyose + H2O <=> D-Gal alpha 1->6D-Gal alpha 1->6D-Glucose + D-Fructose (R03635, EC 3.2.1.26). Catalysed by beta-fructofuranosidase: V2W31_18780.
- sn-Glycerol 3-phosphate <=> Glycerone phosphate. sn-Glycerol 3-phosphate + NAD+ <=> Glycerone phosphate + NADH + H+ (R00842, EC 1.1.1.94). Catalysed by glycerol-3-phosphate dehydrogenase (NAD(P)+): V2W31_14180.
- sn-Glycerol 3-phosphate <=> Glycerone phosphate. sn-Glycerol 3-phosphate + NADP+ <=> Glycerone phosphate + NADPH + H+ (R00844, EC 1.1.1.94). Catalysed by glycerol-3-phosphate dehydrogenase (NAD(P)+): V2W31_14180.
- sn-Glycerol 3-phosphate <=> Glycerol. ATP + Glycerol <=> ADP + sn-Glycerol 3-phosphate (R00847, EC 2.7.1.30). Catalysed by glycerol kinase: glpK (V2W31_11900).
- sn-Glycerol 3-phosphate <=> Glycerone phosphate. sn-Glycerol 3-phosphate + FAD <=> Glycerone phosphate + FADH2 (R00848, EC 1.1.5.3). Catalysed by glycerol-3-phosphate dehydrogenase: V2W31_11905.
- sn-Glycerol 3-phosphate <=> 1-Acyl-sn-glycerol 3-phosphate. Acyl phosphate + sn-Glycerol 3-phosphate <=> 1-Acyl-sn-glycerol 3-phosphate + Orthophosphate (R12241, EC 2.3.1.275). Catalysed by acyl phosphate:glycerol-3-phosphate acyltransferase: V2W31_10765, plsY (V2W31_12095).
- 1,2-Diacyl-sn-glycerol <=> Phosphatidate. ATP + 1,2-Diacyl-sn-glycerol <=> ADP + Phosphatidate (R02240, EC 2.7.1.107). Catalysed by diacylglycerol kinase (ATP): V2W31_01955.
- 1,2-Diacyl-sn-glycerol <=> 3-D-Glucosyl-1,2-diacylglycerol. UDP-glucose + 1,2-Diacyl-sn-glycerol <=> UDP + 3-D-Glucosyl-1,2-diacylglycerol (R02689, EC 2.4.1.315). Catalysed by processive 1,2-diacylglycerol beta-glucosyltransferase: V2W31_13710.
- 3-D-Glucosyl-1,2-diacylglycerol <=> Diglucosyldiacylglycerol. 3-D-Glucosyl-1,2-diacylglycerol + UDP-glucose <=> Diglucosyldiacylglycerol + UDP (R04377, EC 2.4.1.315). Catalysed by processive 1,2-diacylglycerol beta-glucosyltransferase: V2W31_13710.
- Diglucosyldiacylglycerol <=> Glycerophosphoglycoglycerolipid. Phosphatidylglycerol + Diglucosyldiacylglycerol <=> 1,2-Diacyl-sn-glycerol + Glycerophosphoglycoglycerolipid (R05081, EC 2.7.8.20). Catalysed by lipoteichoic acid synthase: V2W31_10775, V2W31_15145, V2W31_18760, V2W31_20600.
- alpha-Kojibiosyldiacylglycerol <=> Glycerophosphoglycoglycerolipid. Phosphatidylglycerol + alpha-Kojibiosyldiacylglycerol <=> 1,2-Diacyl-sn-glycerol + Glycerophosphoglycoglycerolipid (R10849, EC 2.7.8.20). Catalysed by lipoteichoic acid synthase: V2W31_10775, V2W31_15145, V2W31_18760, V2W31_20600.
- N-Acetyl-D-glucosamine 6-phosphate <=> D-Glucosamine 6-phosphate. N-Acetyl-D-glucosamine 6-phosphate + H2O <=> D-Glucosamine 6-phosphate + Acetate (R02059, EC 3.5.1.25). Catalysed by N-acetylglucosamine-6-phosphate deacetylase: nagA (V2W31_18815), nagA (V2W31_21385).
- N-Acetyl-D-glucosamine 6-phosphate <=> N-Acetyl-D-mannosamine 6-phosphate (R02087, EC 5.1.3.9). Catalysed by N-acylglucosamine-6-phosphate 2-epimerase: V2W31_21520.
- N-Acetyl-D-glucosamine 6-phosphate <=> N-Acetylmuramic acid 6-phosphate. (R)-Lactate + N-Acetyl-D-glucosamine 6-phosphate <=> N-Acetylmuramic acid 6-phosphate + H2O (R08555, EC 4.2.1.126). Catalysed by N-acetylmuramic acid 6-phosphate etherase: murQ (V2W31_06185), murQ (V2W31_20920).
- 3-(Methylthio)propanoate <=> 1,2-Dihydroxy-5-(methylthio)pent-1-en-3-one. 1,2-Dihydroxy-5-(methylthio)pent-1-en-3-one + Oxygen <=> 3-(Methylthio)propanoate + Formate + CO (R07363, EC 1.13.11.53). Catalysed by 1,2-dihydroxy-3-keto-5-methylthiopentene dioxygenase: V2W31_08750.
- CDP-diacylglycerol <=> Phosphatidylglycerophosphate. CDP-diacylglycerol + sn-Glycerol 3-phosphate <=> CMP + Phosphatidylglycerophosphate (R01801, EC 2.7.8.5). Catalysed by CDP-diacylglycerol---glycerol-3-phosphate 3-phosphatidyltransferase: pgsA (V2W31_10275).
- Phosphatidylglycerophosphate <=> Phosphatidylglycerol. Phosphatidylglycerophosphate + H2O <=> Phosphatidylglycerol + Orthophosphate (R02029, EC 3.1.3.27). Catalysed by phosphatidylglycerophosphatase: V2W31_15690.
- Cardiolipin <=> Phosphatidylglycerol. 2 Phosphatidylglycerol <=> Cardiolipin + Glycerol (R07390, EC 2.7.8.-). Catalysed by cardiolipin synthase A/B: cls (V2W31_01145), cls (V2W31_08285), cls (V2W31_10645), cls (V2W31_22260).
- D-Glucose 6-phosphate <=> D-Glucose. ATP + D-Glucose <=> ADP + D-Glucose 6-phosphate (R00299, EC 2.7.1.2). Catalysed by glucokinase: V2W31_15150, V2W31_21390, V2W31_21485, V2W31_21510.
- D-Glucose 6-phosphate <=> D-Fructose 6-phosphate (R00771, EC 5.3.1.9). Catalysed by glucose-6-phosphate isomerase: V2W31_18850.
- D-Ornithine <=> 5-Amino-2-oxopentanoic acid. D-Ornithine + 2-Oxo acid <=> 5-Amino-2-oxopentanoic acid + D-Amino acid (R02459, EC 2.6.1.21). Catalysed by D-alanine transaminase: dat.
- Cys-Gly <=> Glycine + L-Cysteine. Cys-Gly + H2O <=> L-Cysteine + Glycine (R00899, EC 3.4.11.1). Catalysed by leucyl aminopeptidase: V2W31_19055.
- R-S-Cysteinylglycine <=> S-Substituted L-cysteine. R-S-Cysteinylglycine + H2O <=> S-Substituted L-cysteine + Glycine (R04951, EC 3.4.11.1). Catalysed by leucyl aminopeptidase: V2W31_19055.
- Glutathione disulfide <=> Glutathione. Hydrogen peroxide + 2 Glutathione <=> Glutathione disulfide + 2 H2O (R00274, EC 1.11.1.9). Catalysed by glutathione peroxidase: V2W31_00070.
- Nitroalkane <=> Nitrite. Ethylnitronate + Oxygen + Reduced FMN <=> Acetaldehyde + Nitrite + FMN + H2O (R00025, EC 1.13.12.16). Catalysed by nitronate monooxygenase: V2W31_11495.

Name of this pathway: Metabolic pathways - Rossellomorea sp. y25
KEGG pathway ross01100
